Path2Models BMID000000142703: Pyruvate metabolism
Organism: Psychroflexus torquis (strain ATCC 700755 / ACAM 623)
30 reactions and 33 genes.
The model assigns no subsystems; reactions are grouped by the KEGG pathway of their KEGG reaction, so a group may be only a fragment of its pathway. Arrows are two-way because the pipeline did not curate directions.

reaction | equation | compartment | EC | gene rule | PMID
MNXR341_i: Acetyl-CoA:acetyl-CoA C-acetyltransferase | CoA + acetoacetyl-CoA(4-) <-> 2 acetyl-CoA(4-) | intracellular | 2.3.1.16, 2.3.1.9 | P700755_000110 | -
MNXR15075_i: acetyl-CoA:enzyme N6-(dihydrolipoyl)lysine S-acetyltransferase | dihydrolipoylprotein + acetyl-CoA(4-) <-> CoA + [Dihydrolipoyllysine-residue acetyltransferase] S-acetyldihydrolipoyllysine | intracellular | 2.3.1.12 | P700755_002514 or P700755_002513 or P700755_003072 or P700755_003260 or P700755_003352 | -
MNXR59470_i: R03270 | H(+) + [Dihydrolipoyllysine-residue acetyltransferase] S-acetyldihydrolipoyllysine + Thiamine diphosphate <-> 2-Hydroxyethyl-ThPP + Enzyme N6-(lipoyl)lysine | intracellular | 1.2.4.1 | P700755_002513 or P700755_003072 or P700755_002514 or P700755_003260 or P700755_003352 | -
MNXR59103_i: pyruvate:thiamin diphosphate acetaldehydetransferase (decarboxylating) | H(+) + H(+) + pyruvate + Thiamine diphosphate <-> CO(2) + 2-Hydroxyethyl-ThPP | intracellular | 1.2.4.1, 2.2.1.6, 4.1.1.1 | P700755_002513 or P700755_003072 or P700755_000065 or P700755_000066 or P700755_002514 or P700755_003260 or P700755_003352 | -
MNXR4383_i: ATP:oxaloacetate carboxy-lyase (transphosphorylating;phosphoenolpyruvate-forming) | CO(2) + ADP + phosphoenolpyruvate <-> ATP + oxaloacetate | intracellular | 4.1.1.49 | P700755_001043 | -
MNXR3464_i: (S)-malate:NAD+ oxidoreductase | H(+) + NADH(2-) + oxaloacetate <-> NAD(+) + (S)-malate | intracellular | 1.1.1.299, 1.1.1.37, 1.1.1.38 | P700755_002629 | -
MNXR2338_i: (S)-malate hydro-lyase (fumarate-forming) | H2O + fumarate(2-) <-> (S)-malate | intracellular | 4.2.1.2 | P700755_000508 | -
MNXR3471_i: (S)-Malate:NADP+ oxidoreductase(oxaloacetate-decarboxylating) | CO(2) + pyruvate + NADPH <-> NADP(+) + (S)-malate | intracellular | 1.1.1.38, 1.1.1.39, 1.1.1.40, 4.1.1.3 | P700755_002173 | -
MNXR3388_i: acetyl-CoA:glyoxylate C-acetyltransferase (thioester-hydrolysing, carboxymethyl-forming) | H2O + acetyl-CoA(4-) + glyoxylate <-> H(+) + CoA + (S)-malate | intracellular | 2.3.3.9, 4.1.3.2 | P700755_000204 | -
MNXR3470_i: (S)-malate:NAD+ oxidoreductase (decarboxylating) | NAD(+) + (S)-malate <-> NADH(2-) + CO(2) + pyruvate | intracellular | 1.1.1.38, 1.1.1.39, 1.1.1.40, 4.1.1.3 | P700755_002173 | -
MNXR56605_i: pyruvate:ferredoxin 2-oxidoreductase (CoA-acetylating) | H(+) + CO(2) + reduced ferredoxin + acetyl-CoA(4-) <-> CoA + oxidized ferredoxin + pyruvate | intracellular | 1.2.7.-, 1.2.7.1 | P700755_002513 or P700755_002514 or P700755_003072 or P700755_003260 or P700755_003352 | -
MNXR4545_i: ATP:pyruvate 2-O-phosphotransferase | pyruvate + ATP <-> H(+) + ADP + phosphoenolpyruvate | intracellular | 2.7.1.40 | P700755_002072 or P700755_000536 | -
MNXR15015_i: NTP:pyruvate O2-phosphotransferase | pyruvate + ribonucleoside triphosphate <-> ribonucleoside diphosphate + phosphoenolpyruvate | intracellular | 2.7.1.40 | P700755_002072 | -
MNXR4381_i: phosphate:oxaloacetate carboxy-lyase (adding phosphate;phosphoenolpyruvate-forming) | H(+) + oxaloacetate + phosphate <-> CO(2) + H2O + phosphoenolpyruvate | intracellular | 4.1.1.31 | P700755_001043 | -
MNXR55831_i: GTP:oxaloacetate carboxy-lyase (adding GTP;phosphoenolpyruvate-forming) | H(+) + oxaloacetate + GTP <-> CO(2) + GDP(2-) + phosphoenolpyruvate | intracellular | 4.1.1.32 | P700755_001043 | -
MNXR57656_i: ITP:oxaloacetate carboxy-lyase (adding ITP; phosphoenolpyruvate-forming) | H(+) + CO(2) + phosphoenolpyruvate + IDP <-> ITP(3-) + oxaloacetate | intracellular | 4.1.1.32, 4.1.1.49 | P700755_001043 | -
MNXR4112_i: Pyruvate:carbon-dioxide ligase (ADP-forming) | pyruvate + ATP + bicarbonate <-> H(+) + oxaloacetate + ADP + phosphate | intracellular | 6.4.1.1 | P700755_001824 | -
MNXR3932_i: oxaloacetate carboxy-lyase (pyruvate-forming) | H(+) + oxaloacetate <-> CO(2) + pyruvate | intracellular | 1.1.1.38, 1.1.1.40, 4.1.1.-, 4.1.1.3 | P700755_001824 | -
MNXR3212_i: (R)-Lactate:NAD+ oxidoreductase | H(+) + NADH(2-) + pyruvate <-> (R)-lactate + NAD(+) | intracellular | 1.1.1.28 | P700755_003039 | -
MNXR657_i: Acetaldehyde:NAD+ oxidoreductase | H2O + acetaldehyde + NAD(+) <-> 2 H(+) + NADH(2-) + acetate | intracellular | 1.17.1.4, 1.2.1.18, 1.2.1.19, 1.2.1.21, 1.2.1.22, 1.2.1.24, 1.2.1.28, 1.2.1.3, 1.2.1.31, 1.2.1.32, 1.2.1.36, 1.2.1.39, 1.2.1.41, 1.2.1.46, 1.2.1.47, 1.2.1.48, 1.2.1.5, 1.2.1.69, 1.2.1.8, 1.5.1.12 | P700755_001767 | -
MNXR658_i: Acetaldehyde:NADP+ oxidoreductase | H2O + NADP(+) + acetaldehyde <-> 2 H(+) + acetate + NADPH | intracellular | 1.2.1.3, 1.2.1.4, 1.2.1.5 | P700755_001767 | -
MNXR60456_i: enzyme N6-(dihydrolipoyl)lysine:NAD+ oxidoreductase | H(+) + NADH(2-) + Enzyme N6-(lipoyl)lysine <-> dihydrolipoylprotein + NAD(+) | intracellular | 1.8.1.4 | P700755_003260 or P700755_003352 or P700755_002441 or P700755_002442 or P700755_003187 or P700755_000488 or P700755_000787 or P700755_002513 or P700755_002514 or P700755_003072 | -
MNXR646_i: (R)-Lactaldehyde:NAD+ oxidoreductase | H(+) + NADH(2-) + methylglyoxal <-> NAD(+) + (R)-lactaldehyde | intracellular | 1.1.1.21, 1.1.1.78, 1.1.1.79 | P700755_003113 | -
MNXR4175_i: Acetyl-CoA:formate C-acetyltransferase | CoA + pyruvate <-> acetyl-CoA(4-) + formate | intracellular | 1.97.1.4, 2.3.1.54 | P700755_002513 or P700755_002514 or P700755_003072 or P700755_003260 or P700755_003352 | -
MNXR3135_i: acetyl-CoA:3-methyl-2-oxobutanoate C-acetyltransferase (thioester-hydrolysing, carboxymethyl-forming) | H2O + acetyl-CoA(4-) + 3-methyl-2-oxobutanoate <-> H(+) + CoA + (2S)-2-isopropylmalate(2-) | intracellular | 2.3.3.13, 4.1.3.12 | P700755_000050 | -
MNXR358_i: Acetyl-CoA:carbon-dioxide ligase (ADP-forming) | H(+) + malonyl-CoA(5-) + ADP + phosphate <-> acetyl-CoA(4-) + ATP + bicarbonate | intracellular | 6.4.1.2 | P700755_000085 or P700755_001984 or P700755_001985 or P700755_002607 | -
MNXR4414_i: ATP:pyruvate,water phosphotransferase | H2O + pyruvate + ATP <-> 2 H(+) + AMP + phosphoenolpyruvate + phosphate | intracellular | 2.7.9.2 | P700755_002072 | -
MNXR3468_i: (S)-malate:NADP+ oxidoreductase | H(+) + oxaloacetate + NADPH <-> NADP(+) + (S)-malate | intracellular | 1.1.1.299, 1.1.1.82 | P700755_002629 | -
MNXR3231_i: (R)-S-Lactoylglutathione methylglyoxal-lyase (isomerizing) | methylglyoxal + glutathione <-> (R)-S-lactoylglutathionate(1-) | intracellular | 4.4.1.5 | P700755_001427 | -
MNXR35686_i: Succinate:ubiquinone oxidoreductase | succinate(2-) + Ubiquinone <-> Ubiquinol + fumarate(2-) | intracellular | 1.3.5.1 | P700755_002051 or P700755_002052 or P700755_002053 | -

Genes: P700755_001767, P700755_002513, P700755_003072, P700755_000065, P700755_000066, P700755_002514, P700755_003260, P700755_003352, P700755_002072, P700755_000536, P700755_002441, P700755_002442, P700755_003187, P700755_000488, P700755_000787, P700755_001043, P700755_000508, P700755_002629, P700755_001824, P700755_000110, P700755_000050, P700755_001427, P700755_003039, P700755_002173, P700755_000204, P700755_000085, P700755_001984, P700755_001985, P700755_002607, P700755_003113, P700755_002051, P700755_002052, P700755_002053